AGORA2 Escherichia coli SE11: Glutathione metabolism
Organism: Escherichia coli SE11
8 reactions and 13 genes.

1. (5-Glutamyl)-peptide:amino-acid 5-glutamyltransferase, EC 2.3.2.2
   L-3-Cyanoalanine + L-glutamate + H+ <-> gamma-Glutamyl-beta-cyanoalanine + H2O  (cytosol)
   Genes: 6666666.59080.peg.3935

2. (5-Glutamyl)-peptide:amino-acid 5-glutamyltransferase, EC 2.3.2.2
   L-3-Cyanoalanine + L-glutamate + 2 H+ -> gamma-Glutamyl-3-aminopropiononitrile + CO2 + H2O  (cytosol)
   Genes: 6666666.59080.peg.3935

3. Alanyl Aminopeptidase (Cys-Gly), EC 3.4.11.1, 3.4.11.2, 3.4.11.23, 3.4.13.-, 3.4.13.18
   L-cysteinylglycine + H2O -> L-cysteine + Glycine  (cytosol)
   Genes: 6666666.59080.peg.3012 or 6666666.59080.peg.2881 or 6666666.59080.peg.387 or (6666666.59080.peg.1030 or 6666666.59080.peg.4841) or 6666666.59080.peg.1137 or 6666666.59080.peg.1030 or 6666666.59080.peg.293 or 6666666.59080.peg.4803

4. Gamma-Glutamylcysteine Synthetase, EC 6.3.2.2
   ATP + L-cysteine + L-glutamate -> ADP + gamma-L-Glutamyl-L-cysteine + H+ + phosphate  (cytosol)
   Genes: 6666666.59080.peg.3142

5. Glutathione Synthetase, EC 6.3.2.3
   ATP + gamma-L-Glutamyl-L-cysteine + Glycine -> ADP + Reduced glutathione + H+ + phosphate  (cytosol)
   Genes: 6666666.59080.peg.3433

6. Glutathione Peroxidase, EC 1.11.1.9
   2 Reduced glutathione + Hydrogen peroxide -> Oxidized glutathione + 2 H2O  (cytosol)
   Genes: 6666666.59080.peg.2003

7. glutathione disulfide reductase, EC 1.8.1.7
   2 Reduced glutathione + NADP+ <-> Oxidized glutathione + H+ + NADPH  (cytosol)
   Genes: 6666666.59080.peg.3990

8. Gamma-glutamyltransferase, EC 2.3.2.2
   L-cysteinylglycine + L-glutamate -> Reduced glutathione + H2O  (cytosol)
   Genes: 6666666.59080.peg.3935